AGORA2 Klebsiella pneumoniae subsp pneumoniae WGLW1: Vitamin B6 metabolism
Organism: Klebsiella pneumoniae subsp pneumoniae WGLW1
14 reactions and 20 genes.
Reactions are grouped by the subsystem they have in other AGORA2 strains.

1. Erythrose 4-phosphate dehydrogenase, EC 1.2.1.72
   D-Erythrose 4-phosphate + H2O + NAD+ ⇌ 4-Phospho-D-erythronate + 2 H+ + NADH  (cytoplasm)
   Genes: HMPREF1305_RS10560 or HMPREF1305_RS12745 or HMPREF1305_RS11675 or HMPREF1305_RS21410

2. Erythronate 4-phosphate (4per) dehydrogenase, EC 1.1.1.290
   4-Phospho-D-erythronate + NAD+ ⇌ H+ + NADH + 2-Oxo-3-hydroxy-4-phosphobutanoate  (cytoplasm)
   Genes: HMPREF1305_RS18225 or WP_004174968.1

3. O-Phospho-4-hydroxy-L-threonine:2-oxoglutarate aminotransferase, EC 2.6.1.52
   L-glutamate + 2-Oxo-3-hydroxy-4-phosphobutanoate ⇌ 2-Oxoglutarate + O-Phospho-4-hydroxy-L-threonine  (cytoplasm)
   Genes: HMPREF1305_RS09375

4. 4-Hydroxy-L-threonine synthase, EC 4.2.3.1
   H2O + O-Phospho-4-hydroxy-L-threonine → 4-Hydroxy-L-threonine + phosphate  (cytoplasm)
   Genes: WP_002887863.1 or HMPREF1305_RS04135

5. NAD-dependent threonine 4-phosphate dehydrogenase, EC 1.1.1.262
   NAD+ + O-Phospho-4-hydroxy-L-threonine ⇌ 2-Amino-3-oxo-4-phosphonooxybutyrate + H+ + NADH  (cytoplasm)
   Genes: WP_004151623.1 or HMPREF1305_RS12325 or HMPREF1305_RS04300 or HMPREF1305_RS12325 or HMPREF1305_RS04300 or WP_004151623.1

6. 4-hydroxythreonine-4-phosphate dehydrogenase, EC 1.1.1.262
   2-Amino-3-oxo-4-phosphonooxybutyrate + H+ → 3-Amino-2-oxopropyl phosphate + CO2  (cytoplasm)
   Genes: HMPREF1305_RS04300 or HMPREF1305_RS12325 or WP_004151623.1

7. pyridoxine 5-phosphate synthase, EC 2.6.99.2
   3-Amino-2-oxopropyl phosphate + 1-deoxy-D-xylulose 5-phosphate → 2 H2O + H+ + Pyridoxine 5-phosphate + phosphate  (cytoplasm)
   Genes: WP_004174813.1 or HMPREF1305_RS19090

8. Pyridoxine 5-Phosphate Oxidase, EC 1.4.3.5
   O2 + Pyridoxine 5-phosphate → Hydrogen peroxide + Pyridoxal 5-phosphate  (cytoplasm)
   Genes: HMPREF1305_RS14040

9. pyridoxine 5-phosphate oxidase (anaerboic, EC 1.4.3.5
   NAD+ + Pyridoxine 5-phosphate → H+ + NADH + Pyridoxal 5-phosphate  (cytoplasm)

10. 4-(phosphonooxy)threonine:NAD oxidoreductase
   NAD+ + O-Phospho-4-hydroxy-L-threonine ⇌ 3-Amino-2-oxopropyl phosphate + CO2 + NADH  (cytoplasm)
   Genes: HMPREF1305_RS04300 or HMPREF1305_RS12325 or WP_004151623.1

11. Pyridoxamine Kinase, EC 2.7.1.35
   ATP + Pyridoxamine → ADP + H+ + Pyridoxamine 5-phosphate  (cytoplasm)
   Genes: WP_002907739.1 or HMPREF1305_RS14030 or HMPREF1305_RS18490 or WP_002887853.1 or HMPREF1305_RS04130

12. Pyridoxamine 5-Phosphate Oxidase, EC 1.4.3.5
   H2O + O2 + Pyridoxamine 5-phosphate → Hydrogen peroxide + Ammonium + Pyridoxal 5-phosphate  (cytoplasm)
   Genes: HMPREF1305_RS14040

13. Pyridoxal Kinase, EC 2.7.1.35
   ATP + Pyridoxal → ADP + H+ + Pyridoxal 5-phosphate  (cytoplasm)
   Genes: HMPREF1305_RS14030 or HMPREF1305_RS18490 or WP_002907739.1 or HMPREF1305_RS04130 or WP_002887853.1

14. Pyridoxine Kinase, EC 2.7.1.35
   ATP + Pyridoxine → ADP + H+ + Pyridoxine 5-phosphate  (cytoplasm)
   Genes: HMPREF1305_RS18490 or HMPREF1305_RS14030 or WP_002907739.1 or WP_002887853.1 or HMPREF1305_RS04130